Lactobacillus vini DSM 20605 (Tjmoutinho/Lactobacillus): Pyrimidine metabolism
Organism: Liquorilactobacillus vini DSM 20605
39 reactions and 35 genes.
The model file names no subsystems; reactions are grouped by the subsystem or pathway that their identifiers have in BiGG, VMH, KEGG or MetaCyc, so a group may be only a fragment of its pathway.

1. ATP:CMP phosphotransferase (rxn00364_c), EC 2.7.4.14, 2.7.4.25
   ATP + CMP + H+ ⇌ ADP + CDP  (cytosol)
   Genes: 1133569_._4_._peg_._2345 or 1133569_._4_._peg_._679

2. 2'-Deoxycytidine diphosphate:oxidized-thioredoxin 2'-oxidoreductase (rxn06076_c), EC 1.17.4.1
   CDP + trdrd → H2O + dCDP + trdox  (cytosol)
   Genes: 1133569_._4_._peg_._562 and 1133569_._4_._peg_._824 and 1133569_._4_._peg_._825

3. ATP:dCMP phosphotransferase (rxn01219_c), EC 2.7.4.14, 2.7.4.25
   ATP + H+ + dCMP ⇌ ADP + dCDP  (cytosol)
   Genes: 1133569_._4_._peg_._2345 or 1133569_._4_._peg_._679

4. NADPH:oxidized-thioredoxin oxidoreductase (rxn05289_c), EC 1.6.4.5, 1.8.1.9
   NADPH + H+ + trdox ⇌ NADP + trdrd  (cytosol)
   Genes: 1133569_._4_._peg_._1564 or 1133569_._4_._peg_._2158

5. 2'-Deoxyuridine 5'-triphosphate:oxydized-thioredoxin 2'-oxidoreductase (rxn05235_c), EC 1.17.4.2
   CTP + trdrd → H2O + dCTP + trdox  (cytosol)
   Genes: 1133569_._4_._peg_._877

6. 2'-Deoxyuridine 5'-triphosphate:oxydized-thioredoxin 2'-oxidoreductase (rxn05236_c), EC 1.17.4.2
   UTP + trdrd → H2O + dUTP + trdox  (cytosol)
   Genes: 1133569_._4_._peg_._877

7. dUTP nucleotidohydrolase (rxn01519_c), EC 3.6.1.19, 3.6.1.23
   H2O + dUTP → PPi + 2 H+ + dUMP  (cytosol)
   Genes: 1133569_._4_._peg_._841 or 1133569_._4_._peg_._2058

8. ATP:deoxyuridine 5'-phosphotransferase (rxn01518_c), EC 2.7.1.21
   ATP + Deoxyuridine ⇌ ADP + H+ + dUMP  (cytosol)
   Genes: 1133569_._4_._peg_._2095

9. ATP:dUMP phosphotransferase (rxn01517_c), EC 2.7.4.4, 2.7.4.9
   ATP + H+ + dUMP ⇌ ADP + dUDP  (cytosol)
   Genes: 1133569_._4_._peg_._2289

10. 5,10-Methylenetetrahydrofolate:dUMP C-methyltransferase (rxn01520_c), EC 2.1.1.45
   5-10-Methylenetetrahydrofolate + dUMP → dTMP + Dihydrofolate  (cytosol)
   Genes: 1133569_._4_._peg_._931

11. ATP:thymidine 5'-phosphotransferase (rxn01143_c), EC 2.7.1.21
   ATP + Thymidine ⇌ ADP + H+ + dTMP  (cytosol)
   Genes: 1133569_._4_._peg_._2095

12. ATP:dTMP phosphotransferase (rxn01513_c), EC 2.7.4.12, 2.7.4.13, 2.7.4.9
   ATP + H+ + dTMP ⇌ ADP + dTDP  (cytosol)
   Genes: 1133569_._4_._peg_._815

13. 2'-Deoxyuridine 5'-diphosphate:oxidized-thioredoxin 2'-oxidoreductase (rxn06075_c), EC 1.17.4.1
   UDP + trdrd → H2O + dUDP + trdox  (cytosol)
   Genes: 1133569_._4_._peg_._562 and 1133569_._4_._peg_._824 and 1133569_._4_._peg_._825

14. Cytosine aminohydrolase (rxn00717_c), EC 3.5.4.1
   H2O + H+ + Cytosine → NH3 + Uracil  (cytosol)
   Genes: 1133569_._4_._peg_._1531

15. 5,6-Dihydrouracil:NAD+ oxidoreductase (rxn00719_c), EC 1.3.1.1
   NAD + Hydrouracil ⇌ NADH + H+ + Uracil  (cytosol)
   Genes: 1133569_._4_._peg_._1844

16. uracil hydro-lyase (adding D-ribose 5-phosphate;pseudouridine-5'-phosphate-forming) (rxn00776_c), EC 3.2.-.-, 4.2.1.70
   Uracil + ribose-5-phosphate → H2O + Pseudouridine 5'-phosphate  (cytosol)
   Genes: 1133569_._4_._peg_._1431 and 1133569_._4_._peg_._806

17. UMP:diphosphate phospho-alpha-D-ribosyltransferase (rxn00711_c), EC 2.4.2.9
   Uracil + PRPP → PPi + H+ + UMP  (cytosol)
   Genes: 1133569_._4_._peg_._1432 and 1133569_._4_._peg_._2091

18. GTP:uridine 5'-phosphotransferase (rxn00713_c), EC 2.7.1.48
   GTP + Uridine ⇌ GDP + H+ + UMP  (cytosol)
   Genes: 1133569_._4_._peg_._1288

19. ATP:UMP phosphotransferase (rxn00119_c), EC 2.7.4.14, 2.7.4.22, 2.7.4.4
   ATP + H+ + UMP ⇌ ADP + UDP  (cytosol)
   Genes: 1133569_._4_._peg_._1722 or 1133569_._4_._peg_._2289

20. ATP:uridine 5'-phosphotransferase (rxn00709_c), EC 2.7.1.48
   ATP + Uridine ⇌ ADP + H+ + UMP  (cytosol)
   Genes: 1133569_._4_._peg_._1288

21. ITP:uridine 5'-phosphotransferase (rxn00715_c), EC 2.7.1.48
   ITP + Uridine ⇌ H+ + IDP + UMP  (cytosol)
   Genes: 1133569_._4_._peg_._1288

22. ITP:cytidine 5'-phosphotransferase (rxn00707_c), EC 2.7.1.48
   ITP + Cytidine ⇌ CMP + H+ + IDP  (cytosol)
   Genes: 1133569_._4_._peg_._2345 or 1133569_._4_._peg_._679

23. dCMP aminohydrolase (rxn01217_c), EC 3.5.4.12
   H2O + H+ + dCMP → NH3 + dUMP  (cytosol)
   Genes: 1133569_._4_._peg_._460

24. Orotidine-5'-phosphate:diphosphate phospho-alpha-D-ribosyl-transferase (rxn01362_c), EC 2.4.2.10
   PRPP + Orotate → PPi + H+ + Orotidylic acid  (cytosol)
   Genes: 1133569_._4_._peg_._418 or 1133569_._4_._peg_._38

25. orotidine-5'-phosphate carboxy-lyase (UMP-forming) (rxn00710_c), EC 4.1.1.23
   H+ + Orotidylic acid → CO2 + UMP  (cytosol)
   Genes: 1133569_._4_._peg_._417

26. (S)-Dihydroorotate amidohydrolase (rxn01465_c), EC 3.5.2.3
   H2O + S-Dihydroorotate ⇌ H+ + N-Carbamoyl-L-aspartate  (cytosol)
   Genes: 1133569_._4_._peg_._412 or 1133569_._4_._peg_._217

27. GTP:cytidine 5'-phosphotransferase (rxn00369_c), EC 2.7.1.-, 2.7.1.48
   GTP + Cytidine ⇌ GDP + CMP + H+  (cytosol)
   Genes: 1133569_._4_._peg_._1288

28. 2',3'-Cyclic CMP 3'-nucleotidohydrolase (rxn02762_c), EC 3.1.4.16
   H2O + 2',3'-Cyclic CMP → H+ + 3'-CMP  (cytosol)
   Genes: 1133569_._4_._peg_._610

29. 2',3'-Cyclic UMP 3'-nucleotidohydrolase (rxn02522_c), EC 3.1.4.16
   H2O + 2',3'-Cyclic UMP → H+ + 3'-UMP  (cytosol)
   Genes: 1133569_._4_._peg_._610

30. UTP:L-glutamine amido-ligase (ADP-forming) (rxn00412_c), EC 6.3.4.2
   H2O + ATP + L-Glutamine + UTP → ADP + Phosphate + L-Glutamate + CTP + 2 H+  (cytosol)
   Genes: 1133569_._4_._peg_._1451 or 1133569_._4_._peg_._2328

31. UTP:ammonia ligase(ADP-forming) (rxn00410_c), EC 6.3.4.2
   ATP + NH3 + UTP ⇌ ADP + Phosphate + CTP + 2 H+  (cytosol)
   Genes: 1133569_._4_._peg_._1451 or 1133569_._4_._peg_._2328

32. 5-Methylcytosine aminohydrolase (rxn01025_c), EC 3.5.4.1
   H2O + H+ + 5-Methylcytosine → NH3 + Thymine  (cytosol)
   Genes: 1133569_._4_._peg_._1531

33. 5,6-Dihydrothymine:NAD+ oxidoreductase (rxn01027_c), EC 1.3.1.1
   NAD + Dihydrothymine ⇌ NADH + H+ + Thymine  (cytosol)
   Genes: 1133569_._4_._peg_._1844

34. hydrogen-carbonate:L-glutamine amido-ligase (ADP-forming, carbamate-phosphorylating) (rxn00414_c), EC 6.3.5.5
   H2O + 2 ATP + L-Glutamine + H2CO3 → 2 ADP + Phosphate + L-Glutamate + 2 H+ + Carbamoylphosphate  (cytosol)
   Genes: 1133569_._4_._peg_._413 and 1133569_._4_._peg_._414

35. Carbamoyl-phosphate:L-aspartate carbamoyltransferase (rxn01018_c), EC 2.1.3.2
   L-Aspartate + Carbamoylphosphate → Phosphate + H+ + N-Carbamoyl-L-aspartate  (cytosol)
   Genes: 1133569_._4_._peg_._411

36. ATP:cytidine 5'-phosphotransferase (rxn00365_c), EC 2.7.1.-, 2.7.1.213, 2.7.1.48
   ATP + Cytidine ⇌ ADP + CMP + H+  (cytosol)
   Genes: 1133569_._4_._peg_._1288

37. UTP:cytidine 5'-phosphotransferase (rxn00368_c), EC 2.7.1.48
   UTP + Cytidine ⇌ UDP + CMP + H+  (cytosol)
   Genes: 1133569_._4_._peg_._1288

38. Deoxycytidine aminohydrolase (rxn01800_c), EC 3.5.4.14, 3.5.4.5
   H2O + H+ + Deoxycytidine → NH3 + Deoxyuridine  (cytosol)
   Genes: 1133569_._4_._peg_._1652

39. Cytidine aminohydrolase (rxn01368_c), EC 3.5.4.5
   H2O + H+ + Cytidine → NH3 + Uridine  (cytosol)
   Genes: 1133569_._4_._peg_._1652